Organism: Saccharomyces cerevisiae S288C
Source: YMDB

## Reactions of these enzymes among the pathway's metabolites
1. PA(14:0/16:0) + Hydrogen Ion + Cytidine triphosphate => Pyrophosphate + CDP-DG(14:0/16:0); enzyme: Phosphatidate cytidylyltransferase (CDS1), Phosphatidate cytidylyltransferase, mitochondrial (TAM41)
2. CDP-DG(14:0/16:0) + Glycerol 3-phosphate => PGP(14:0/16:0) + Hydrogen Ion + Cytidine monophosphate; enzyme: CDP-diacylglycerol--glycerol-3-phosphate 3-phosphatidyltransferase (PGS1)
3. PGP(14:0/16:0) + Water => Phosphate + PG(14:0/16:0); enzyme: Phosphatidylglycerophosphatase GEP4, mitochondrial (GEP4)
4. PG(14:0/16:0) + CDP-DG(18:1(11Z)/20:0) => Cytidine monophosphate + Hydrogen Ion + CL(14:0/16:0/18:1(11Z)/20:0); enzyme: Cardiolipin synthase (CRD1)
5. CL(14:0/16:0/18:1(11Z)/20:0) => 1-MLCL(0:0/16:0/16:0/16:0); enzyme: Cld1p (N1P9W4)
6. 2-MLCL(16:0/16:0/16:0/0:0) => CL(14:0/16:0/18:1(11Z)/20:0); enzyme: Taz1p (N1NWI7)

## Proteins
Probable 1-acyl-sn-glycerol-3-phosphate acyltransferase (SLC1, YDL052C, P33333); Glycerol-3-phosphate O-acyltransferase 1 (GPT1, YBL011W, P32784); Glycerol-3-phosphate O-acyltransferase 2 (GPT2, YKR067W, P36148); Lysophospholipid acyltransferase (ALE1, YOR175C, Q08548); CDP-diacylglycerol--glycerol-3-phosphate 3-phosphatidyltransferase (PGS1, YCL004W, P25578); Phosphatidate cytidylyltransferase (CDS1, YBR029C, P38221); Cardiolipin synthase (CRD1, YDL142C, Q07560); Lipase 5 (TGL5, YOR081C, Q12043); Lipase 4 (TGL4, YKR089C, P36165); Phosphatidylglycerophosphatase GEP4, mitochondrial (GEP4, YHR100C, P38812); Taz1p (N1NWI7); Cld1p (N1P9W4); Mitochondrial distribution and morphology protein 35 (MDM35, YKL053C-A, O60200); Mitochondrial distribution and morphology protein 10 (MDM10, YAL010C, P18409); Maintenance of mitochondrial morphology protein 1 (MMM1, YLL006W, P41800); Mitochondrial distribution and morphology protein 34 (MDM34, YGL219C, P53083); Phosphatidate cytidylyltransferase, mitochondrial (TAM41, YGR046W, P53230); Protein UPS1, mitochondrial (UPS1, YLR193C, Q05776); Lysophosphatidic acid:oleoyl-CoA acyltransferase 1 (LOA1, YPR139C, Q06508); Mitochondrial distribution and morphology protein 12 (MDM12, YOL009C, Q92328)

## Metabolites
Coenzyme A; Glycerol 3-phosphate; Pyrophosphate; LPA(16:0/0:0); Cytidine triphosphate; Palmityl-CoA; Dihydroxyacetone phosphate; Cytidine monophosphate; NADPH; NADP; hexadec-2-enoyl-CoA; palmitoyl-CoA; hydron; water; phosphate; PA(16:0/16:1(9Z)); CL(14:0/16:0/18:1(11Z)/20:0); 1-MLCL(0:0/16:0/16:0/16:0); 2-MLCL(16:0/16:0/16:0/0:0); CDP-DG(14:0/16:0); CDP-DG(18:1(11Z)/20:0); PA(14:0/16:0); PGP(14:0/16:0); PG(14:0/16:0); Glycerone phosphate

Pathway: Cardiolipin Biosynthesis CL(14:0/16:0/18:1(11Z)/20:0) (PW009022)